Pyrimidine synthesis in Escherichia coli TA124
Subsystem of AGORA2 Escherichia coli TA124, a genome-scale metabolic model of Escherichia coli TA124, version 2.01. It holds 23 reactions and 17 genes.

1. Carbamoyl-Phosphate Synthase (Glutamine-Hydrolysing), EC 6.3.5.5
   2 ATP + L-glutamine + H2O + Bicarbonate => 2 ADP + Carbamoyl phosphate + L-glutamate + 2 H+ + phosphate  (cytosol)
   Genes: 656435.3.1512_1.peg or 656435.3.1513_4.peg

2. aspartate carbamoyltransferase, EC 2.1.3.2
   L-aspartate + Carbamoyl phosphate => N-Carbamoyl-L-aspartate + H+ + phosphate  (cytosol)
   Genes: 656435.3.4316_5.peg

3. Dihydroorotase, EC 3.5.2.3
   (S)-dihydroorotate + H2O <=> N-Carbamoyl-L-aspartate + H+  (cytosol)
   Genes: 656435.3.1172_6.peg

4. CTP Synthase (Glutamine), EC 6.3.4.2
   ATP + L-glutamine + H2O + UTP => ADP + CTP + L-glutamate + 2 H+ + phosphate  (cytosol)
   Genes: 656435.3.534_19.peg

5. dihydoorotic acid dehydrogenase (quinone8), EC 1.3.5.2
   (S)-dihydroorotate + Ubiquinone-8 => Orotate + Ubiquinol-8  (cytosol)
   Genes: 656435.3.1021_7.peg

6. Orotidine-5-phosphate pyrophosphate phosphoribosyltransferase, EC 2.4.2.10
   Orotate + 5-Phospho-alpha-D-ribose 1-diphosphate => Orotidine 5-phosphate + Diphosphate  (cytosol)
   Genes: 656435.3.4225_13.peg

7. Orotidine-5-Phosphate Decarboxylase, EC 4.1.1.23
   H+ + Orotidine 5-phosphate => CO2 + UMP  (cytosol)
   Genes: 656435.3.3597_14.peg

8. dihydroorotic acid (menaquinone-8), EC 1.3.5.2
   (S)-dihydroorotate + Menaquinone 8 => Menaquinol 8 + Orotate  (cytosol)
   Genes: 656435.3.1021_7.peg

9. Uridine Kinase (ATP:Uridine), EC 2.7.1.213, 2.7.1.48
   ATP + Uridine => ADP + H+ + UMP  (cytosol)
   Genes: ESRG_RS14040

10. cytidine kinase (dCTP:Cytidine), EC 2.7.1.48
   Cytidine + dCTP => CMP + dCDP + H+  (cytosol)
   Genes: ESRG_RS14040

11. cytidine kinase (dUTP:Cytidine), EC 2.7.1.48
   Cytidine + dUTP => CMP + dUDP + H+  (cytosol)
   Genes: ESRG_RS14040

12. cytidine kinase (dATP:Cytidine), EC 2.7.1.48
   Cytidine + dATP => CMP + dADP + H+  (cytosol)
   Genes: ESRG_RS14040

13. cytidine kinase (dGTP:Cytidine), EC 2.7.1.48
   Cytidine + dGTP => CMP + dGDP + H+  (cytosol)
   Genes: ESRG_RS14040

14. cytidine kinase (dTTP:Cytidine), EC 2.7.1.48
   Cytidine + dTTP => CMP + dTDP + H+  (cytosol)
   Genes: ESRG_RS14040

15. uridine kinase (GTP:Uridine), EC 2.7.1.48
   GTP + Uridine => GDP + H+ + UMP  (cytosol)
   Genes: ESRG_RS14040

16. uridine kinase (ITP:Uridine), EC 2.7.1.48
   ITP(3-) + Uridine => H+ + IDP(3-) + UMP  (cytosol)
   Genes: ESRG_RS14040

17. uridine kinase (UTP:Uridine), EC 2.7.1.48
   Uridine + UTP => H+ + UDP + UMP  (cytosol)
   Genes: ESRG_RS14040

18. uridine kinase (dCTP:Uridine), EC 2.7.1.48
   dCTP + Uridine => dCDP + H+ + UMP  (cytosol)
   Genes: ESRG_RS14040

19. uridine kinase (dUTP:Uridine), EC 2.7.1.48
   dUTP + Uridine => dUDP + H+ + UMP  (cytosol)
   Genes: ESRG_RS14040

20. uridine kinase (dATP:Uridine), EC 2.7.1.48
   dATP + Uridine => dADP + H+ + UMP  (cytosol)
   Genes: ESRG_RS14040

21. uridine kinase (dGTP:Uridine), EC 2.7.1.48
   dGTP + Uridine => dGDP + H+ + UMP  (cytosol)
   Genes: ESRG_RS14040

22. uridine kinase (dTTP:Uridine), EC 2.7.1.48
   dTTP + Uridine => dTDP + H+ + UMP  (cytosol)
   Genes: ESRG_RS14040

23. yUMP synthetase, EC 4.2.1.70
   alpha-D-Ribose 5-phosphate + uracil <=> H2O + Pseudouridine 5-phosphate  (cytosol)
   Genes: (ESRG_RS21905 and ESRG_RS08185) or (ESRG_RS05430 and ESRG_RS19030 and ESRG_RS13500 and ESRG_RS15375 and ESRG_RS16460 and ESRG_RS16695)